Organism: Homo sapiens
Category: Metabolite Pathway / Metabolic

## Reactions
1. NADH + Dihydroxyacetone phosphate + Hydrogen Ion => NAD + Glycerol 3-phosphate; enzyme: Glycerol-3-phosphate dehydrogenase [NAD(+)], cytoplasmic (GPD1)
2. Glycerol 3-phosphate + Stearidonoyl-CoA => Coenzyme A + LPA(18:4(6Z,9Z,12Z,15Z)/0:0); enzyme: Glycerol-3-phosphate acyltransferase 1, mitochondrial (GPAM)
3. Nervonoyl-CoA + LPA(18:4(6Z,9Z,12Z,15Z)/0:0) => Coenzyme A + PA(18:4(6Z,9Z,12Z,15Z)/24:1(15Z)); enzyme: 1-acyl-sn-glycerol-3-phosphate acyltransferase alpha (AGPAT1)
4. Water + PA(18:4(6Z,9Z,12Z,15Z)/24:1(15Z)) => DG(18:4(6Z,9Z,12Z,15Z)/24:1(15Z)/0:0) + Phosphate; enzyme: Phosphatidate phosphatase LPIN1 (LPIN1)
5. Eicosapentaenoyl-CoA + DG(18:4(6Z,9Z,12Z,15Z)/24:1(15Z)/0:0) => Coenzyme A + TG(18:4(6Z,9Z,12Z,15Z)/24:1(15Z)/20:5(5Z,8Z,11Z,14Z,17Z)); enzyme: Diacylglycerol O-acyltransferase 1 (DGAT1)

## Linked pathways
Glycolysis via Dihydroxyacetone phosphate

## Proteins
Glycerol-3-phosphate acyltransferase 1, mitochondrial (GPAM, Q9HCL2); Glycerol-3-phosphate dehydrogenase [NAD(+)], cytoplasmic (GPD1, P21695); 1-acyl-sn-glycerol-3-phosphate acyltransferase alpha (AGPAT1, Q99943); Diacylglycerol O-acyltransferase 1 (DGAT1, O75907); Phosphatidate phosphatase LPIN1 (LPIN1, Q14693)

## Metabolites
Coenzyme A; DG(18:4(6Z,9Z,12Z,15Z)/24:1(15Z)/0:0); Dihydroxyacetone phosphate; Eicosapentaenoyl-CoA; Glycerol 3-phosphate; Hydrogen Ion; LPA(18:4(6Z,9Z,12Z,15Z)/0:0); NAD; NADH; Nervonoyl-CoA; PA(18:4(6Z,9Z,12Z,15Z)/24:1(15Z)); Phosphate; Stearidonoyl-CoA; TG(18:4(6Z,9Z,12Z,15Z)/24:1(15Z)/20:5(5Z,8Z,11Z,14Z,17Z)); Water

## Summary
A triglyceride (TG, triacylglycerol, TAG, or triacylglyceride) is an ester derived from glycerol and three fatty acids. Triglycerides are the main constituents of body fat in humans and other animals, as well as vegetable fat. They are also present in the blood to enable the bidirectional transference of adipose fat and blood glucose from the liver, and are a major component of human skin oils. (Wikipedia) De novo biosynthesis of triglycerides is also known as the phosphatidic acid pathway, and it is mainly associated with the liver and adipose tissue. All membrane-localized enzymes are coloured dark green in the image. First, dihydroxyacetone phosphate (or glycerone phosphate) from glycolysis is used by the cytosolic enzyme glycerol-3-phosphate dehydrogenase [NAD(+)] to synthesize sn-glycerol 3-phosphate. Second, the mitochondrial outer membrane enzyme glycerol-3-phosphate acyltransferase esterifies an acyl-group to the sn-1 position of sn-glycerol 3-phosphate to form 1-acyl-sn-glycerol 3-phosphate (lysophosphatidic acid or LPA). The next three steps are localized to the endoplasmic reticulum membrane. The enzyme 1-acyl-sn-glycerol-3-phosphate acyltransferase converts LPA into phosphatidic acid (1,2-diacyl-sn-glycerol 3-phosphate) by esterifying an acyl-group to the sn-2 position of the glycerol backbone. Next, magnesium-dependent phosphatidate phosphatase catalyzes the conversion of phosphatidic acid into diacylglycerol. Last, the enzyme diacylglycerol O-acyltransferase synthesizes triacylglycerol from diacylglycerol and a fatty acyl-CoA.

## References
PMID 18238778, PMID 21873652, PMID 16214399, PMID 8944226, PMID 24549054, PMID 7772607, PMID 14702039, PMID 17974005

Pathway: De Novo Triacylglycerol Biosynthesis TG(18:4(6Z,9Z,12Z,15Z)/24:1(15Z)/20:5(5Z,8Z,11Z,14Z,17Z)) (SMP0025840, PW026715)